# Biosynthesis of nucleotide sugars - Halobacterium salinarum R1
KEGG pathway hsl01250
Organism: Halobacterium salinarum R1 (Prokaryotes > Archaea > Methanobacteriota > Halobacterium)
Genes are placed on KEGG's reference pathway by orthology. The organism may not use every step.
Class: Pathway map

UDP-GlcNAc biosynthesis, prokaryotes, Fru-6P => UDP-GlcNAc (module M00909, partly present)
(1) D-Fructose 6-phosphate => D-Glucosamine 6-phosphate. L-Glutamine + D-Fructose 6-phosphate <=> L-Glutamate + D-Glucosamine 6-phosphate (R00768, EC 2.6.1.16). Catalysed by glutamine---fructose-6-phosphate transaminase (isomerizing): glmS (OE_1013R).
(2) D-Glucosamine 6-phosphate => alpha-D-Glucosamine 1-phosphate. Reaction R02060. No gene is listed for this step.
(3) alpha-D-Glucosamine 1-phosphate => N-Acetyl-alpha-D-glucosamine 1-phosphate. Acetyl-CoA + alpha-D-Glucosamine 1-phosphate <=> CoA + N-Acetyl-alpha-D-glucosamine 1-phosphate (R05332, EC 2.3.1.157). Catalysed by UDP-N-acetylglucosamine diphosphorylase / glucose-1-phosphate thymidylyltransferase / UDP-N-acetylgalactosamine diphosphorylase / glucosamine-1-phosphate N-acetyltransferase / galactosamine-1-phosphate N-acetyltransferase: graD2 (OE_1016R).
(4) N-Acetyl-alpha-D-glucosamine 1-phosphate => UDP-N-acetyl-alpha-D-glucosamine. UTP + N-Acetyl-alpha-D-glucosamine 1-phosphate <=> Diphosphate + UDP-N-acetyl-alpha-D-glucosamine (R00416, EC 2.7.7.23). Catalysed by UDP-N-acetylglucosamine diphosphorylase / glucose-1-phosphate thymidylyltransferase / UDP-N-acetylgalactosamine diphosphorylase / glucosamine-1-phosphate N-acetyltransferase / galactosamine-1-phosphate N-acetyltransferase: graD2.

UDP-GalNAc biosynthesis, Fru-6P => UDP-GalNAc (module M01002, partly present)
(1) D-Fructose 6-phosphate => D-Glucosamine 6-phosphate. Reaction R00768 (glmS), as in step 1 of module M00909.
(2) D-Glucosamine 6-phosphate <=> D-Galactosamine 6-phosphate. Reaction R12220. No gene is listed for this step.
(3) D-Galactosamine 6-phosphate => alpha-D-Galactosamine 1-phosphate. Reaction R12221. No gene is listed for this step.
(4) alpha-D-Galactosamine 1-phosphate => N-Acetyl-alpha-D-galactosamine 1-phosphate. Acetyl-CoA + alpha-D-Galactosamine 1-phosphate <=> CoA + N-Acetyl-alpha-D-galactosamine 1-phosphate (R12242, EC 2.3.1.276). Catalysed by UDP-N-acetylglucosamine diphosphorylase / glucose-1-phosphate thymidylyltransferase / UDP-N-acetylgalactosamine diphosphorylase / glucosamine-1-phosphate N-acetyltransferase / galactosamine-1-phosphate N-acetyltransferase: graD2.
(5) N-Acetyl-alpha-D-galactosamine 1-phosphate => UDP-N-acetyl-D-galactosamine. UTP + N-Acetyl-alpha-D-galactosamine 1-phosphate <=> Diphosphate + UDP-N-acetyl-D-galactosamine (R10183, EC 2.7.7.83). Catalysed by UDP-N-acetylglucosamine diphosphorylase / glucose-1-phosphate thymidylyltransferase / UDP-N-acetylgalactosamine diphosphorylase / glucosamine-1-phosphate N-acetyltransferase / galactosamine-1-phosphate N-acetyltransferase: graD2.

UDP-Glc biosynthesis, Glc => UDP-Glc (module M00549, partly present)
(1) alpha-D-Glucose => alpha-D-Glucose 6-phosphate. ATP + alpha-D-Glucose <=> ADP + alpha-D-Glucose 6-phosphate (R01786, EC 2.7.1.2). Catalysed by glucokinase: glcK (OE_4691R).
(2) alpha-D-Glucose 6-phosphate => D-Glucose 1-phosphate. D-Glucose 1-phosphate <=> alpha-D-Glucose 6-phosphate (R00959, EC 5.4.2.2). Catalysed by phosphomannomutase / phosphoglucomutase: pmm1 (OE_4094F).
(3) D-Glucose 1-phosphate => UDP-glucose. Reaction R00289. No gene is listed for this step.

UDP-GalNAcA biosynthesis, UDP-GlcNAc => UDP-GalNAcA (module M01036, partly present)
(1) UDP-N-acetyl-alpha-D-glucosamine => UDP-N-acetyl-2-amino-2-deoxy-D-glucuronate. Reaction R00421. No gene is listed for this step.
(2) UDP-N-acetyl-2-amino-2-deoxy-D-glucuronate <=> UDP-N-acetyl-D-galactosaminuronic acid (R08706, EC 5.1.3.45). Catalysed by UDP-N-acetylglucosamine/UDP-N-acetyl-alpha-D-glucosaminouronate 4-epimerase: OE_1115F.
(3) From the substrate of step 1: UDP-N-acetyl-alpha-D-glucosamine <=> UDP-N-acetyl-D-galactosamine (R00418, EC 5.1.3.7). Catalysed by UDP-N-acetylglucosamine/UDP-N-acetyl-alpha-D-glucosaminouronate 4-epimerase: OE_1115F.
(4) UDP-N-acetyl-D-galactosamine => UDP-N-acetyl-D-galactosaminuronic acid. Reaction R06894. No gene is listed for this step.

GDP-Man biosynthesis, Man => GDP-Man (module M01015, partly present)
(1) D-Mannose => D-Mannose 6-phosphate. Reaction R01326. No gene is listed for this step.
(2) D-Mannose 6-phosphate <=> D-Mannose 1-phosphate (R01818, EC 5.4.2.8). Catalysed by phosphomannomutase / phosphoglucomutase: pmm1.
(3) D-Mannose 1-phosphate => GDP-mannose. GTP + D-Mannose 1-phosphate <=> Diphosphate + GDP-mannose (R00885, EC 2.7.7.13). Catalysed by mannose-1-phosphate guanylyltransferase: manC (OE_4022R).

Further reactions
D-Glucose 1-phosphate => dTDP-glucose. dTTP + D-Glucose 1-phosphate <=> Diphosphate + dTDP-glucose (R02328, EC 2.7.7.24). Catalysed by glucose-1-phosphate thymidylyltransferase: graD5 (OE_1014R), aglF1 (OE_1078F), graD3 (OE_1114F), graD1 (OE_1578F), aglF2 (OE_2530F); UDP-N-acetylglucosamine diphosphorylase / glucose-1-phosphate thymidylyltransferase / UDP-N-acetylgalactosamine diphosphorylase / glucosamine-1-phosphate N-acetyltransferase / galactosamine-1-phosphate N-acetyltransferase: graD2.
UDP-glucose => UDP-glucuronate. UDP-glucose + H2O + 2 NAD+ <=> UDP-glucuronate + 2 NADH + 2 H+ (R00286, EC 1.1.1.22). Catalysed by UDPglucose 6-dehydrogenase: aglM2 (OE_1077R), aglM1 (OE_2524R).
UDP-glucose <=> UDP-alpha-D-galactose (R00291, EC 5.1.3.2). Catalysed by UDP-glucose 4-epimerase: OE_2110R.
alpha-D-Glucose 6-phosphate <=> D-Fructose 6-phosphate (R13199, EC 5.3.1.9). Catalysed by glucose-6-phosphate isomerase: pgi (OE_3792F).
